One subsystem of CP060288 (sDiegoMart/coralme), a genome-scale metabolic model of an organism or community that the file does not name: 6 reactions and 6 genes.
The model file names no subsystems; reactions are grouped by the subsystem or pathway that their identifiers have in BiGG, VMH, KEGG or MetaCyc, so a group may be only a fragment of its pathway.

reaction | equation | compartment | EC | gene rule | PMID
Precorrin-6A reductase | H+ + NADPH + Precorrin 6A → NADP+ + Precorrin 6B | cytosol | 1.3.1.54, 1.3.1.106 | G_PA14_26460 [H7683_09510] | -
Precorrin-6Y C5,15-methyltransferase (decarboxylating) | 2 S-Adenosyl-L-methionine + Precorrin 6B → 2 H+ + CO2 + 2 S-Adenosyl-L-homocysteine + Precorrin 8 | cytosol | 2.1.1.132 | G_PA14_26480 [H7683_09515] | -
Precorrin-3B C17-methyltransferase | S-Adenosyl-L-methionine + Precorrin 3B → 3 H+ + S-Adenosyl-L-homocysteine + Precorrin 4 | cytosol | 2.1.1.131, 3.7.1.12 | G_PA14_26530 [H7683_09535] | -
Precorrin-4 C11-methyltransferase | S-Adenosyl-L-methionine + Precorrin 4 → H+ + S-Adenosyl-L-homocysteine + Precorrin 5 | cytosol | 2.1.1.133, 2.1.1.271 | G_PA14_25920 [H7683_09665] | -
Precorrin-2 C20-methyltransferase | S-Adenosyl-L-methionine + Dihydrosirohydrochlorin → H+ + S-Adenosyl-L-homocysteine + Precorrin 3 A | cytosol | 2.1.1.130, 2.1.1.151 | G_PA14_26510 [H7683_09530] | -
Cob(I)yrinic acid a,c-diamide adenosyltransferase | ATP + H+ + Cob(I)yrinate a,c diamide → Inorganic triphosphate + Adenosyl cobyrinate diamide | cytosol | 2.5.1.17 | G_PA14_47790 [H7683_00285] | -

Genes: G_PA14_26480, G_PA14_26460, G_PA14_25920, G_PA14_26530, G_PA14_26510, G_PA14_47790

Subsystem: Porphyrin and chlorophyll metabolism